One subsystem of metaCycRxns (SysBioChalmers/RAVEN), a genome-scale metabolic model of an organism or community that the file does not name: 3 reactions.

- (2S)-2,3-dihydroxypropane-1-sulfonate + NADP → 1-hydroxy-2-oxo-3-sulfopropane + NADPH + H+. (S)-sulfopropanediol 2-dehydrogenase, no gene assigned. PMID 20150239.
- 1-hydroxy-2-oxo-3-sulfopropane + NADH + H+ → (2R)-3-sulfopropanediol + NAD. (R)-sulfopropanediol 2-dehydrogenase, no gene assigned. PMID 20150239.
- (2R)-3-sulfopropanediol + 2 NAD + H2O → (2R)-3-Sulfolactate + 2 NADH + 3 H+. (R)-2,3-dihydroxypropane-1-sulfonate:NAD+ 3-oxidoreductase (EC 1.1.1.308), no gene assigned.

Subsystem: 3-sulfopropanediol degradation